One subsystem of SRR9206475.asm1 (Gibbons-Lab/2021_microbiome_course_data), a genome-scale metabolic model of an organism or community that the file does not name: 4 reactions and 4 genes.
The model file names no subsystems; reactions are grouped by the subsystem or pathway that their identifiers have in BiGG, VMH, KEGG or MetaCyc, so a group may be only a fragment of its pathway.

- L-Malate + Nicotinamide adenine dinucleotide => CO2 + Nicotinamide adenine dinucleotide - reduced + Pyruvate in the cytosol. Malic enzyme (NAD) (EC 1.1.1.38, 1.1.1.39), encoded by k141_294_41. Rhea 12653, 12654; KEGG R00214; MetaNetX MNXR101446.
- L-Malate + Nicotinamide adenine dinucleotide phosphate => CO2 + Nicotinamide adenine dinucleotide phosphate - reduced + Pyruvate in the cytosol. Malic enzyme (NADP) (EC 1.1.1.40), encoded by k141_294_41. Rhea 18253, 18254; KEGG R00216; MetaNetX MNXR101443.
- H2O + Diphosphate => H+ + 2 Phosphate in the cytosol. Inorganic diphosphatase (EC 3.6.1.1), encoded by k141_253_1 or k141_266_143. Rhea 24576, 24577; KEGG R00004; MetaNetX MNXR100808.
- ATP + Oxaloacetate => ADP + CO2 + Phosphoenolpyruvate in the cytosol. Phosphoenolpyruvate carboxykinase (EC 4.1.1.49), encoded by k141_199_49. Rhea 18617, 18618; KEGG R00341; MetaNetX MNXR103099.

Subsystem: Anaplerotic Reactions